iYL1228 strain model KP12796, a genome-scale metabolic model of Klebsiella pneumoniae strain KP12796: subsystems with one or two reactions

- Glycerol → 3-Hydroxypropanal + H2O in the cytosol. Glycerol dehydratase (EC 4.2.1.30), encoded by (dhaB3 [KPN_03487] and dhaB2 [KPN_03488] and dhaB1 [KPN_03489]) or (pduD [KPN_03206] and pduC [KPN_03205] and pduE [KPN_03207]).
- 3-Hydroxypropanal + H+ + Nicotinamide adenine dinucleotide - reduced → 1,3-Propanediol + Nicotinamide adenine dinucleotide in the cytosol. 1,3-propanediol dehydrogenase (EC 1.1.1.202), encoded by dhaT [KPN_03491].
Subsystem: Glycerolipid Metabolism

- 2-Oxoglutarate + L-Alanine ⇌ L-Glutamate + Pyruvate in the cytosol. L-alanine transaminase (EC 2.6.1.2), no gene assigned.
Subsystem: Amino acid, ala

- Benzoate [extracellular space] ⇌ Benzoate [cytosol]. Benzoate transport (diffusion), encoded by KPN_SPONT.
- Protoheme C34H30FeN4O4 [periplasm] → Protoheme C34H30FeN4O4 [extracellular space]. Protoheme transport irreversible out via diffusion (periplasm to extracellular), no gene assigned.
Subsystem: Tranport

- D-Alanine + Flavin adenine dinucleotide oxidized + H2O → Flavin adenine dinucleotide reduced + Ammonium + Pyruvate in the cytosol. D-Amino acid dehydrogenase (EC 1.4.99.1), encoded by dadA [KPN_02309].
Subsystem: Alanine Aspartate Metabolism

- 2-Dehydro-3-deoxy-D-gluconate [periplasm] + H+ [periplasm] ⇌ 2-Dehydro-3-deoxy-D-gluconate [cytosol] + H+ [cytosol]. 2-dehydro-3-deoxy-D-gluconate transport via proton symport, reversible (periplasm), encoded by KPN_01123.
Subsystem: Tranport, Inner Membrane

- Ethanolamine [extracellular space] ⇌ Ethanolamine [cytosol]. Ethanolamine transport via diffusion  extracellular, encoded by KPN_02768.
Subsystem: Transport, Extracellular

- ATP C10H12N5O13P3 + L-Glutamate + Ammonium → ADP C10H12N5O10P2 + L-Glutamine + H+ + Phosphate in the cytosol. Glutamine synthetase (EC 6.3.1.2), encoded by glnA [KPN_04178] or KPN_01021.
Subsystem: Glutamate metabolism

- Glyoxylate + H+ + Nicotinamide adenine dinucleotide - reduced → Glycolate C2H3O3 + Nicotinamide adenine dinucleotide in the cytosol. Glycolate dehydrogenase (NAD) (EC 1.1.1.26, 1.1.1.29, 1.1.1.79), encoded by ycdW [KPN_01056].
- Glyoxylate + H+ + Nicotinamide adenine dinucleotide phosphate - reduced → Glycolate C2H3O3 + Nicotinamide adenine dinucleotide phosphate in the cytosol. Glycolate dehydrogenase (NADP) (EC 1.1.1.79), encoded by ycdW [KPN_01056].
Subsystem: Glyoxylate Metabolism

- Guanine [periplasm] ⇌ Guanine [cytosol]. Guanine transport via diffusion (periplasm), encoded by KPN_01664.
Subsystem: Purine Metabolism, Transport

- H+ + D-Lactaldehyde + Nicotinamide adenine dinucleotide - reduced → (R)-Propane-1,2-diol + Nicotinamide adenine dinucleotide in the cytosol. Lacaldehyde reductase (R-propane-1,2-diol forming) (EC 1.1.1.77), encoded by fucO [KPN_03150].
- H+ + L-Lactaldehyde + Nicotinamide adenine dinucleotide - reduced → (S)-Propane-1,2-diol + Nicotinamide adenine dinucleotide in the cytosol. Lacaldehyde reductase (S-propane-1,2-diol forming) (EC 1.1.1.77), encoded by fucO [KPN_03150].
Subsystem: Glycerolipid metabolism

- 5-Amino-6-(5'-phosphoribitylamino)uracil + H2O → 4-(1-D-Ribitylamino)-5-aminouracil + Phosphate in the cytosol. Pyrimidine phosphatase (EC 3.1.3.-, 3.1.3.104), encoded by aceK [KPN_04397].
Subsystem: Riboflavin Metabolism

- H+ [periplasm] + Thymine C5H6N2O2 [cytosol] → H+ [cytosol] + Thymine C5H6N2O2 [periplasm]. Thymine transport out via proton antiport (periplasm), no gene assigned.
Subsystem: Nucleotide Metabolism

- H2O + Thiamin → 4-Amino-5-hydroxymethyl-2-methylpyrimidine + 4-Methyl-5-(2-hydroxyethyl)-thiazole + H+ in the cytosol. Thiaminase (EC 3.5.99.2), encoded by KPN_01799.
Subsystem: Thiamine Metabolism

- 2-Oxoglutarate + L-Tryptophan ⇌ L-Glutamate + Indolepyruvate C11H8NO3 in the cytosol. Tryptophan transaminase (EC 2.6.1.27), encoded by KPN_01365 or tyrB [KPN_04441].
Subsystem: Tryptophan metabolism

- H2O + 2 H+ + Urea CH4N2O → CO2 + 2 Ammonium in the cytosol. Urease (EC 3.5.1.5), encoded by KPN_03466 and KPN_03467 and KPN_03465.
Subsystem: Urea Cycle